De Novo Triacylglycerol Biosynthesis TG(18:4(6Z,9Z,12Z,15Z)/22:1(13Z)/22:6(4Z,7Z,10Z,13Z,16Z,19Z)) (SMP0025837, PW026712)

Organism: Homo sapiens
Category: Metabolite Pathway / Metabolic

Description:
A triglyceride (TG, triacylglycerol, TAG, or triacylglyceride) is an ester derived from glycerol and three fatty acids. Triglycerides are the main constituents of body fat in humans and other animals, as well as vegetable fat. They are also present in the blood to enable the bidirectional transference of adipose fat and blood glucose from the liver, and are a major component of human skin oils. (Wikipedia) De novo biosynthesis of triglycerides is also known as the phosphatidic acid pathway, and it is mainly associated with the liver and adipose tissue. All membrane-localized enzymes are coloured dark green in the image. First, dihydroxyacetone phosphate (or glycerone phosphate) from glycolysis is used by the cytosolic enzyme glycerol-3-phosphate dehydrogenase [NAD(+)] to synthesize sn-glycerol 3-phosphate. Second, the mitochondrial outer membrane enzyme glycerol-3-phosphate acyltransferase esterifies an acyl-group to the sn-1 position of sn-glycerol 3-phosphate to form 1-acyl-sn-glycerol 3-phosphate (lysophosphatidic acid or LPA). The next three steps are localized to the endoplasmic reticulum membrane. The enzyme 1-acyl-sn-glycerol-3-phosphate acyltransferase converts LPA into phosphatidic acid (1,2-diacyl-sn-glycerol 3-phosphate) by esterifying an acyl-group to the sn-2 position of the glycerol backbone. Next, magnesium-dependent phosphatidate phosphatase catalyzes the conversion of phosphatidic acid into diacylglycerol. Last, the enzyme diacylglycerol O-acyltransferase synthesizes triacylglycerol from diacylglycerol and a fatty acyl-CoA.

Steps:
1. NADH + Dihydroxyacetone phosphate + Hydrogen Ion => NAD + Glycerol 3-phosphate; catalyst: Glycerol-3-phosphate dehydrogenase [NAD(+)], cytoplasmic (GPD1)
2. Glycerol 3-phosphate + Stearidonoyl-CoA => Coenzyme A + LPA(18:4(6Z,9Z,12Z,15Z)/0:0); catalyst: Glycerol-3-phosphate acyltransferase 1, mitochondrial (GPAM)
3. LPA(18:4(6Z,9Z,12Z,15Z)/0:0) + Erucoyl-CoA => Coenzyme A + PA(18:4(6Z,9Z,12Z,15Z)/22:1(13Z)); catalyst: 1-acyl-sn-glycerol-3-phosphate acyltransferase alpha (AGPAT1)
4. PA(18:4(6Z,9Z,12Z,15Z)/22:1(13Z)) + Water => DG(18:4(6Z,9Z,12Z,15Z)/22:1(13Z)/0:0) + Phosphate; catalyst: Phosphatidate phosphatase LPIN1 (LPIN1)
5. DG(18:4(6Z,9Z,12Z,15Z)/22:1(13Z)/0:0) + Docosahexaenoyl-CoA => Coenzyme A + TG(18:4(6Z,9Z,12Z,15Z)/22:1(13Z)/22:6(4Z,7Z,10Z,13Z,16Z,19Z)); catalyst: Diacylglycerol O-acyltransferase 1 (DGAT1)

Linked pathways:
Glycolysis via Dihydroxyacetone phosphate

Proteins:
Glycerol-3-phosphate acyltransferase 1, mitochondrial (GPAM, Q9HCL2); Glycerol-3-phosphate dehydrogenase [NAD(+)], cytoplasmic (GPD1, P21695); 1-acyl-sn-glycerol-3-phosphate acyltransferase alpha (AGPAT1, Q99943); Diacylglycerol O-acyltransferase 1 (DGAT1, O75907); Phosphatidate phosphatase LPIN1 (LPIN1, Q14693)

Metabolites:
Coenzyme A; DG(18:4(6Z,9Z,12Z,15Z)/22:1(13Z)/0:0); Dihydroxyacetone phosphate; Docosahexaenoyl-CoA; Erucoyl-CoA; Glycerol 3-phosphate; Hydrogen Ion; LPA(18:4(6Z,9Z,12Z,15Z)/0:0); NAD; NADH; PA(18:4(6Z,9Z,12Z,15Z)/22:1(13Z)); Phosphate; Stearidonoyl-CoA; TG(18:4(6Z,9Z,12Z,15Z)/22:1(13Z)/22:6(4Z,7Z,10Z,13Z,16Z,19Z)); Water

References:
PMID 18238778, PMID 21873652, PMID 16214399, PMID 8944226, PMID 24549054, PMID 7772607, PMID 14702039, PMID 17974005